One subsystem of Path2Models BMID000000140719, a genome-scale metabolic model of Halothermothrix orenii (strain H 168 / OCM 544 / DSM 9562): 2 reactions and 2 genes.
The model assigns no subsystems; reactions are grouped by the KEGG pathway of their KEGG reaction, so a group may be only a fragment of its pathway. Arrows are two-way because the pipeline did not curate directions.

1. L-tyrosine:2-oxoglutarate aminotransferase, EC 2.6.1.1, 2.6.1.5, 2.6.1.57, 2.6.1.9
   2-oxoglutarate + L-tyrosine zwitterion ⇌ 3-(4-hydroxyphenyl)pyruvate + L-glutamate  (intracellular)
   Genes: Hore_01850 or Hore_01910

2. L-Tyrosine:oxygen oxidoreductase (deaminating), EC 1.4.3.2
   H(+) + H2O + dioxygen + L-tyrosine zwitterion ⇌ H(+) + NH4(+) + 3-(4-hydroxyphenyl)pyruvate + hydrogen peroxide  (intracellular)
   Genes: Hore_01850 or Hore_01910

Genes: Hore_01850, Hore_01910

Subsystem: Isoquinoline alkaloid biosynthesis